Benzoate degradation in an organism or community that the file does not name
Subsystem of 1496.5989.PATRIC.KEGGprot.bhi (csbl/cdifficile_diet_interactions), a genome-scale metabolic model of an organism or community that the file does not name. It holds 4 reactions and 9 genes.
The model file names no subsystems; reactions are grouped by the subsystem or pathway that their identifiers have in BiGG, VMH, KEGG or MetaCyc, so a group may be only a fragment of its pathway.
The model names genes by KEGG entries, such as pnp:IJ22_48610. These are probably homologs, not this organism's own genes.

reaction | equation | compartment | EC | gene rule | PMID
2-Hydroxymuconate-Semialdehyde Formylhydrolase | 2-Hydroxymuconic semialdehyde + H2O → Formate + H+ + Oxopent-4-enoate | cytosol | 3.7.1.9 | pnp:IJ22_48610 | -
4-Carboxymuconolactone carboxy-lyase | 4-Carboxymuconolactone + H+ → CO2 + 3-oxoadipate-enol-lactone | cytosol | 4.1.1.44 | rsc:RCFBP_11121 or mhu:Mhun_2735 | -
4-Carboxymethylbut-3-en-4-olide enol-lactonohydrolase | 3-oxoadipate-enol-lactone + H2O ⇌ 3-Oxoadipate + H+ | cytosol | 3.1.1.24 | hru:Halru_2066 or bcl:ABC1120 or prt:AUC31_05655 or fsu:Fisuc_1824 or play:DNR44_016215 | -
2,5-Dihydro-5-oxofuran-2-acetate lyase (decyclizing) | cis,cis-Muconate + H+ ⇌ (+)-Muconolactone | cytosol | 5.5.1.1 | bkw:BkAM31D_16425 | -

Genes: pnp:IJ22_48610, hru:Halru_2066, bcl:ABC1120, prt:AUC31_05655, fsu:Fisuc_1824, play:DNR44_016215, rsc:RCFBP_11121, mhu:Mhun_2735, bkw:BkAM31D_16425